Pathway: Ascorbate and aldarate metabolism - Secondary endosymbiont of Heteropsylla cubana
KEGG pathway sehc00053
Organism: Secondary endosymbiont of Heteropsylla cubana (Prokaryotes > Bacteria > Enterobacteria > unclassified aphid symbionts)
Projected from a reference pathway through KEGG orthologs, so not all of it need apply to this organism.
Class: Metabolism > Carbohydrate metabolism

UDP-GlcA/GalA biosynthesis, UDP-Glc => UDP-GlcA => UDP-GalA (module M00999, complete in this genome):
1) UDP-glucose => UDP-glucuronate. UDP-glucose + H2O + 2 NAD+ <=> UDP-glucuronate + 2 NADH + 2 H+ (R00286, EC 1.1.1.22). Catalysed by UDPglucose 6-dehydrogenase: A35E_00432.
2) UDP-glucuronate <=> UDP-D-galacturonate (R01385, EC 5.1.3.6). Catalysed by UDP-glucuronate 4-epimerase: A35E_00433.

Modules complete in this genome:
UDP-GlcA/GalA biosynthesis, UDP-Glc => UDP-GlcA => UDP-GalA (M00999)
